Pathway: Caprolactam degradation - Brucella ceti TE10759-12
KEGG pathway bcet00930
Organism: Brucella ceti TE10759-12 (Prokaryotes > Bacteria > Alphaproteobacteria > Brucella)
Genes are placed on KEGG's reference pathway by orthology. The organism may not use every step.
Only part of this genome's gene assignments is listed here.
Class: Metabolism > Xenobiotics biodegradation and metabolism

## Reactions
* 5-Carboxy-2-pentenoyl-CoA => (3S)-3-Hydroxyadipyl-CoA. 5-Carboxy-2-pentenoyl-CoA + H2O <=> (3S)-3-Hydroxyadipyl-CoA (R06942, EC 4.2.1.17). Catalysed by enoyl-CoA hydratase: V910_101964, V910_200208, V910_200986; 3-hydroxyacyl-CoA dehydrogenase / enoyl-CoA hydratase / 3-hydroxybutyryl-CoA epimerase: V910_200491.
* (3S)-3-Hydroxyadipyl-CoA => 3-Oxoadipyl-CoA. (3S)-3-Hydroxyadipyl-CoA + NAD+ <=> 3-Oxoadipyl-CoA + NADH + H+ (R06941, EC 1.1.1.35). Catalysed by 3-hydroxyacyl-CoA dehydrogenase / enoyl-CoA hydratase / 3-hydroxybutyryl-CoA epimerase: V910_200491.
